Mergem of model_cgriseus translated to metanetx (mergem v1.1.0) (natJimenez/eukaryo_methods): Transport (part 12 of 21)
Organism: an organism or community that the file does not name
2427 reactions and 404 genes.
The model file names no subsystems; reactions are grouped by the subsystem or pathway that their identifiers have in BiGG, VMH, KEGG or MetaCyc, so a group may be only a fragment of its pathway.

1219. 1.0 L-Pyrrolysine (vacu) + 1.0 H+ (vacu) => 1.0 L-Pyrrolysine (cytop) + 1.0 H+ (cytop) (TI1014859_vacmem__vacmem)
   L-Pyrrolysine [vacuole] + H+ [vacuole] -> H+ [cytoplasmic] + L-Pyrrolysine [cytoplasmic]
   Genes: EGW14112_1 or I79_000278 or EGW08830_1 or EGW01754_1 or EGV96050_1

1220. 1.0 L-Pyrrolysine (cytop) => 1.0 L-Pyrrolysine (extr) (TI0014859_cytmem__cytmem)
   L-Pyrrolysine [cytoplasmic] -> L-Pyrrolysine [extracellular]
   Genes: EGW08500_1 or EGW04497_1

1221. 1.0 L-Pyrrolysine (extr) + 4.0 H+ (extr) => 1.0 L-Pyrrolysine (cytop) + 4.0 H+ (cytop) (TO1900227_cytmem__cytmem)
   L-Pyrrolysine [extracellular] + 4 H+ [extracellular] -> 4 H+ [cytoplasmic] + L-Pyrrolysine [cytoplasmic]
   Genes: EGW01240_1

1222. 1.0 L-Pyrrolysine (cytop) + 1.0 H+ (cytop) => 1.0 L-Pyrrolysine (extr) + 1.0 H+ (extr) (TI1014859_cytmem__cytmem)
   H+ [cytoplasmic] + L-Pyrrolysine [cytoplasmic] -> L-Pyrrolysine [extracellular] + H+ [extracellular]
   Genes: EGW14112_1 or I79_000278 or EGW08830_1 or EGW06233_1 or EGW06771_1 or EGV96050_1

1223. 1.0 L-Pyrrolysine (extr) => 1.0 L-Pyrrolysine (cytop) (TO0014859_cytmem__cytmem)
   L-Pyrrolysine [extracellular] -> L-Pyrrolysine [cytoplasmic]
   Genes: EGW08500_1

1224. 1.0 L-Pyrrolysine (cytop) + 1.0 H+ (cytop) => 1.0 L-Pyrrolysine (vacu) + 1.0 H+ (vacu) (TO1014859_vacmem__vacmem)
   H+ [cytoplasmic] + L-Pyrrolysine [cytoplasmic] -> L-Pyrrolysine [vacuole] + H+ [vacuole]
   Genes: EGW08220_1 or EGW09660_1 or EGV93355_1 or EGW08830_1 or EGW01754_1 or EGV99604_1 or EGW08829_1 or EGV95191_1 or EGV95189_1 or EGW08831_1 or I79_000953

1225. 1.0 L-Pyrrolysine (vacu) => 1.0 L-Pyrrolysine (cytop) (TI0014859_vacmem__vacmem)
   L-Pyrrolysine [vacuole] -> L-Pyrrolysine [cytoplasmic]
   Genes: EGW08500_1

1226. 1.0 L-Pyrrolysine (cytop) => 1.0 L-Pyrrolysine (vacu) (TO0014859_vacmem__vacmem)
   L-Pyrrolysine [cytoplasmic] -> L-Pyrrolysine [vacuole]
   Genes: EGW08500_1

1227. 1.0 L-Pyrrolysine (extr) + 1.0 H+ (extr) => 1.0 L-Pyrrolysine (cytop) + 1.0 H+ (cytop) (TO1014859_cytmem__cytmem)
   L-Pyrrolysine [extracellular] + H+ [extracellular] -> H+ [cytoplasmic] + L-Pyrrolysine [cytoplasmic]
   Genes: EGW10095_1 or EGW09599_1 or EGW08220_1 or EGW09660_1 or EGV93355_1 or EGW06008_1 or EGW08830_1 or EGW06771_1 or EGW08829_1 or EGW06117_1 or EGV95185_1 or EGV95191_1 or I79_000243 or EGV95189_1 or EGW08831_1 or EGV98702_1 or EGV98719_1 or EGV95053_1

1228. 1.0 N-Acetyl-L-aspartate (cytop) => 1.0 N-Acetyl-L-aspartate (extr) (TI0000767_cytmem__cytmem)
   N-Acetyl-L-aspartate [cytoplasmic] -> N-Acetyl-L-aspartate [extracellular]
   Genes: EGW08500_1 or EGW04497_1

1229. 1.0 N-Acetyl-L-aspartate (extr) + 1.0 H+ (extr) => 1.0 H+ (cytop) + 1.0 N-Acetyl-L-aspartate (cytop) (TO1000767_cytmem__cytmem)
   H+ [extracellular] + N-Acetyl-L-aspartate [extracellular] -> N-Acetyl-L-aspartate [cytoplasmic] + H+ [cytoplasmic]
   Genes: EGW10095_1 or EGW09599_1 or EGW08220_1 or EGW09660_1 or EGV93355_1 or EGW06008_1 or EGW08830_1 or EGW06771_1 or EGW08829_1 or EGW06117_1 or EGV95185_1 or EGV95191_1 or I79_000243 or EGV95189_1 or EGW08831_1 or EGV98702_1 or EGV98719_1 or EGV95053_1

1230. 1.0 H+ (cytop) + 1.0 N-Acetyl-L-aspartate (cytop) => 1.0 N-Acetyl-L-aspartate (extr) + 1.0 H+ (extr) (TI1000767_cytmem__cytmem)
   N-Acetyl-L-aspartate [cytoplasmic] + H+ [cytoplasmic] -> H+ [extracellular] + N-Acetyl-L-aspartate [extracellular]
   Genes: EGW14112_1 or I79_000278 or EGW08830_1 or EGW06233_1 or EGW06771_1 or EGV96050_1

1231. 1.0 N-Acetyl-L-aspartate (extr) + 4.0 H+ (extr) => 4.0 H+ (cytop) + 1.0 N-Acetyl-L-aspartate (cytop) (TO1900207_cytmem__cytmem)
   4 H+ [extracellular] + N-Acetyl-L-aspartate [extracellular] -> N-Acetyl-L-aspartate [cytoplasmic] + 4 H+ [cytoplasmic]
   Genes: EGW01240_1

1232. 1.0 N-Acetyl-L-aspartate (cytop) => 1.0 N-Acetyl-L-aspartate (vacu) (TO0000767_vacmem__vacmem)
   N-Acetyl-L-aspartate [cytoplasmic] -> N-Acetyl-L-aspartate [vacuole]
   Genes: EGW08500_1

1233. 1.0 N-Acetyl-L-aspartate (vacu) => 1.0 N-Acetyl-L-aspartate (cytop) (TI0000767_vacmem__vacmem)
   N-Acetyl-L-aspartate [vacuole] -> N-Acetyl-L-aspartate [cytoplasmic]
   Genes: EGW08500_1

1234. 1.0 N-Acetyl-L-aspartate (cytop) + 1.0 H+ (cytop) => 1.0 H+ (vacu) + 1.0 N-Acetyl-L-aspartate (vacu) (TO1000767_vacmem__vacmem)
   N-Acetyl-L-aspartate [cytoplasmic] + H+ [cytoplasmic] -> N-Acetyl-L-aspartate [vacuole] + H+ [vacuole]
   Genes: EGW08220_1 or EGW09660_1 or EGV93355_1 or EGW08830_1 or EGW01754_1 or EGV99604_1 or EGW08829_1 or EGV95191_1 or EGV95189_1 or EGW08831_1 or I79_000953

1235. 1.0 H+ (vacu) + 1.0 N-Acetyl-L-aspartate (vacu) => 1.0 N-Acetyl-L-aspartate (cytop) + 1.0 H+ (cytop) (TI1000767_vacmem__vacmem)
   N-Acetyl-L-aspartate [vacuole] + H+ [vacuole] -> N-Acetyl-L-aspartate [cytoplasmic] + H+ [cytoplasmic]
   Genes: EGW14112_1 or I79_000278 or EGW08830_1 or EGW01754_1 or EGV96050_1

1236. 1.0 N-Acetyl-L-aspartate (extr) => 1.0 N-Acetyl-L-aspartate (cytop) (TO0000767_cytmem__cytmem)
   N-Acetyl-L-aspartate [extracellular] -> N-Acetyl-L-aspartate [cytoplasmic]
   Genes: EGW08500_1

1237. 1.0 H2O (cytop) + 1.0 Dihomo-gamma-linolenate (cytop) + 1.0 ATP (cytop) => 1.0 ADP (cytop) + 1.0 Orthophosphate (cytop) + 1.0 Dihomo-gamma-linolenate (extr) (TI3000602_cytmem__cytmem)
   Dihomo-gamma-linolenate [cytoplasmic] + ATP [cytoplasmic] + H2O [cytoplasmic] -> Dihomo-gamma-linolenate [extracellular] + ADP [cytoplasmic] + Orthophosphate [cytoplasmic]
   Genes: EGW07209_1 or EGV92099_1 or I79_001236 or EGW03364_1

1238. 1.0 H2O (cytop) + 1.0 ATP (cytop) + 1.0 Dihomo-gamma-linolenate (extr) => 1.0 Dihomo-gamma-linolenate (cytop) + 1.0 ADP (cytop) + 1.0 Orthophosphate (cytop) (TO3000958_cytmem__cytmem)
   Dihomo-gamma-linolenate [extracellular] + ATP [cytoplasmic] + H2O [cytoplasmic] -> Dihomo-gamma-linolenate [cytoplasmic] + ADP [cytoplasmic] + Orthophosphate [cytoplasmic]
   Genes: EGW07209_1 or EGV92099_1 or I79_001236 or EGW03364_1

1239. 1.0 H2O (pero) + 1.0 ATP (pero) + 1.0 Dihomo-gamma-linolenate (cytop) => 1.0 Dihomo-gamma-linolenate (pero) + 1.0 ADP (pero) + 1.0 Orthophosphate (pero) (TO3000958_pero__pero)
   Dihomo-gamma-linolenate [cytoplasmic] + H2O [peroxisome] + ATP [peroxisome] -> ADP [peroxisome] + Dihomo-gamma-linolenate [peroxisome] + Orthophosphate [peroxisome]
   Genes: EGV95918_1 and EGW12819_1

1240. 1.0 H2O (pero) + 1.0 Dihomo-gamma-linolenate (pero) + 1.0 ATP (pero) => 1.0 ADP (pero) + 1.0 Orthophosphate (pero) + 1.0 Dihomo-gamma-linolenate (cytop) (TI3000602_pero__pero)
   H2O [peroxisome] + ATP [peroxisome] + Dihomo-gamma-linolenate [peroxisome] -> Dihomo-gamma-linolenate [cytoplasmic] + ADP [peroxisome] + Orthophosphate [peroxisome]
   Genes: EGV95918_1 and EGW12819_1

1241. 1.0 Dihomo-gamma-linolenate (cytop) + 1.0 H+ (extr) <=> 1.0 H+ (cytop) + 1.0 Dihomo-gamma-linolenate (extr) (TR2002077_cytmem__cytmem)
   Dihomo-gamma-linolenate [cytoplasmic] + H+ [extracellular] <-> Dihomo-gamma-linolenate [extracellular] + H+ [cytoplasmic]
   Genes: EGW12128_1

1242. 1.0 D-Amino acid (cytop) => 1.0 D-Amino acid (extr) (TI0011673_cytmem__cytmem)
   D-Amino acid [cytoplasmic] -> D-Amino acid [extracellular]
   Genes: EGW08500_1 or EGW04497_1

1243. 1.0 D-Amino acid (extr) => 1.0 D-Amino acid (cytop) (TO0011673_cytmem__cytmem)
   D-Amino acid [extracellular] -> D-Amino acid [cytoplasmic]
   Genes: EGW08500_1

1244. 1.0 D-Amino acid (cytop) + 1.0 H+ (cytop) => 1.0 D-Amino acid (extr) + 1.0 H+ (extr) (TI1011673_cytmem__cytmem)
   D-Amino acid [cytoplasmic] + H+ [cytoplasmic] -> D-Amino acid [extracellular] + H+ [extracellular]
   Genes: EGW14112_1 or I79_000278 or EGW08830_1 or EGW06233_1 or EGW06771_1 or EGV96050_1

1245. 1.0 D-Amino acid (extr) + 1.0 H+ (extr) => 1.0 D-Amino acid (cytop) + 1.0 H+ (cytop) (TO1011673_cytmem__cytmem)
   D-Amino acid [extracellular] + H+ [extracellular] -> D-Amino acid [cytoplasmic] + H+ [cytoplasmic]
   Genes: EGW10095_1 or EGW09599_1 or EGW08220_1 or EGW09660_1 or EGV93355_1 or EGW06008_1 or EGW08830_1 or EGW06771_1 or EGW08829_1 or EGW06117_1 or EGV95185_1 or EGV95191_1 or I79_000243 or EGV95189_1 or EGW08831_1 or EGV98702_1 or EGV98719_1 or EGV95053_1

1246. 1.0 D-Amino acid (cytop) => 1.0 D-Amino acid (vacu) (TO0011673_vacmem__vacmem)
   D-Amino acid [cytoplasmic] -> D-Amino acid [vacuole]
   Genes: EGW08500_1

1247. 1.0 D-Amino acid (vacu) + 1.0 H+ (vacu) => 1.0 D-Amino acid (cytop) + 1.0 H+ (cytop) (TI1011673_vacmem__vacmem)
   D-Amino acid [vacuole] + H+ [vacuole] -> D-Amino acid [cytoplasmic] + H+ [cytoplasmic]
   Genes: EGW14112_1 or I79_000278 or EGW08830_1 or EGW01754_1 or EGV96050_1

1248. 1.0 D-Amino acid (cytop) + 1.0 H+ (cytop) => 1.0 D-Amino acid (vacu) + 1.0 H+ (vacu) (TO1011673_vacmem__vacmem)
   D-Amino acid [cytoplasmic] + H+ [cytoplasmic] -> D-Amino acid [vacuole] + H+ [vacuole]
   Genes: EGW08220_1 or EGW09660_1 or EGV93355_1 or EGW08830_1 or EGW01754_1 or EGV99604_1 or EGW08829_1 or EGV95191_1 or EGV95189_1 or EGW08831_1 or I79_000953

1249. 1.0 D-Amino acid (vacu) => 1.0 D-Amino acid (cytop) (TI0011673_vacmem__vacmem)
   D-Amino acid [vacuole] -> D-Amino acid [cytoplasmic]
   Genes: EGW08500_1

1250. 1.0 D-Amino acid (extr) + 4.0 H+ (extr) => 1.0 D-Amino acid (cytop) + 4.0 H+ (cytop) (TO1900070_cytmem__cytmem)
   D-Amino acid [extracellular] + 4 H+ [extracellular] -> D-Amino acid [cytoplasmic] + 4 H+ [cytoplasmic]
   Genes: EGW01240_1

1251. 1.0 H2O (vacu) + 1.0 gamma-L-Glutamyl-L-cysteine (vacu) + 1.0 ATP (vacu) => 1.0 gamma-L-Glutamyl-L-cysteine (cytop) + 1.0 ADP (vacu) + 1.0 Orthophosphate (vacu) (TI3000207_vacu__vacu)
   ATP [vacuole] + H2O [vacuole] + gamma-L-Glutamyl-L-cysteine [vacuole] -> ADP [vacuole] + gamma-L-Glutamyl-L-cysteine [cytoplasmic] + Orthophosphate [vacuole]
   Genes: EGW09108_1 and EGW09110_1

1252. 1.0 gamma-L-Glutamyl-L-cysteine (cytop) => 1.0 gamma-L-Glutamyl-L-cysteine (extr) (TI0000506_cytmem__cytmem)
   gamma-L-Glutamyl-L-cysteine [cytoplasmic] -> gamma-L-Glutamyl-L-cysteine [extracellular]
   Genes: EGW05742_1 or EGW05741_1

1253. 1.0 H2O (cytop) + 1.0 gamma-L-Glutamyl-L-cysteine (extr) + 1.0 ATP (cytop) => 1.0 gamma-L-Glutamyl-L-cysteine (cytop) + 1.0 ADP (cytop) + 1.0 Orthophosphate (cytop) (TO3001770_cytmem__cytmem)
   gamma-L-Glutamyl-L-cysteine [extracellular] + ATP [cytoplasmic] + H2O [cytoplasmic] -> ADP [cytoplasmic] + gamma-L-Glutamyl-L-cysteine [cytoplasmic] + Orthophosphate [cytoplasmic]
   Genes: EGW14959_1 or EGW07209_1 or I79_001236 or EGW03364_1 or EGW09110_1 or EGW09110_1

1254. 1.0 H2O (cytop) + 1.0 gamma-L-Glutamyl-L-cysteine (cytop) + 1.0 ATP (cytop) => 1.0 gamma-L-Glutamyl-L-cysteine (extr) + 1.0 ADP (cytop) + 1.0 Orthophosphate (cytop) (TI3000207_cytmem__cytmem)
   gamma-L-Glutamyl-L-cysteine [cytoplasmic] + ATP [cytoplasmic] + H2O [cytoplasmic] -> ADP [cytoplasmic] + Orthophosphate [cytoplasmic] + gamma-L-Glutamyl-L-cysteine [extracellular]
   Genes: EGW14959_1 or EGW07209_1 or I79_001236 or EGW03364_1

1255. 1.0 gamma-L-Glutamyl-L-cysteine (extr) => 1.0 gamma-L-Glutamyl-L-cysteine (cytop) (TO0000506_cytmem__cytmem)
   gamma-L-Glutamyl-L-cysteine [extracellular] -> gamma-L-Glutamyl-L-cysteine [cytoplasmic]
   Genes: EGW05742_1 or EGW05741_1

1256. 1.0 H2O (vacu) + 1.0 gamma-L-Glutamyl-L-cysteine (cytop) + 1.0 ATP (vacu) => 1.0 gamma-L-Glutamyl-L-cysteine (vacu) + 1.0 ADP (vacu) + 1.0 Orthophosphate (vacu) (TO3001770_vacmem__vacmem)
   ATP [vacuole] + gamma-L-Glutamyl-L-cysteine [cytoplasmic] + H2O [vacuole] -> ADP [vacuole] + Orthophosphate [vacuole] + gamma-L-Glutamyl-L-cysteine [vacuole]
   Genes: EGW14959_1

1257. 1.0 H2O (vacu) + 1.0 gamma-L-Glutamyl-L-cysteine (vacu) + 1.0 ATP (vacu) => 1.0 gamma-L-Glutamyl-L-cysteine (cytop) + 1.0 ADP (vacu) + 1.0 Orthophosphate (vacu) (TI3000207_vacmem__vacmem)
   ATP [vacuole] + H2O [vacuole] + gamma-L-Glutamyl-L-cysteine [vacuole] -> ADP [vacuole] + gamma-L-Glutamyl-L-cysteine [cytoplasmic] + Orthophosphate [vacuole]
   Genes: EGW14959_1

1258. 1.0 H2O (vacu) + 1.0 ATP (vacu) + 1.0 Fe3+ (vacu) => 1.0 Fe3+ (cytop) + 1.0 ADP (vacu) + 1.0 Orthophosphate (vacu) (TI3000031_vacmem__vacmem)
   ATP [vacuole] + H2O [vacuole] + Fe3+ [vacuole] -> Fe3+ [cytoplasmic] + ADP [vacuole] + Orthophosphate [vacuole]
   Genes: EGW00565_1

1259. 1.0 Fe3+ (vacu) <=> 1.0 Fe3+ (cytop) (TR0010516_vacmem__vacmem)
   Fe3+ [vacuole] <-> Fe3+ [cytoplasmic]
   Genes: EGV92726_1 or EGV99543_1 or EGW04967_1 or EGW06090_1 or EGW00199_1 or EGW00067_1 or EGW11114_1 or EGW11185_1

1260. 1.0 Fe3+ (cytop) <=> 1.0 Fe3+ (extr) (TR0010516_cytmem__cytmem)
   Fe3+ [cytoplasmic] <-> Fe3+ [extracellular]
   Genes: EGW04925_1 or EGW05144_1 or EGV92726_1 or EGW01621_1 or EGW06183_1 or EGV95270_1 or EGV95539_1 or EGW02963_1 or EGV99768_1 or EGW03618_1 or EGW04089_1 or EGV94255_1 or EGW04967_1 or EGW06687_1 or EGW07857_1 or EGW07857_1 or EGW13584_1 or EGW07858_1 or EGV95272_1 or EGW07364_1 or EGW14469_1 or EGV93602_1 or EGW00296_1 or EGV99663_1 or EGV99783_1 or EGW10858_1 or EGW10858_1 or EGW06090_1 or EGW10598_1 or EGW10598_1 or EGV94708_1 or EGW10209_1 or EGV92444_1 or EGV99780_1 or EGW00067_1 or EGW06269_1 or I79_001069 or EGW00457_1 or EGW00457_1 or EGW00505_1 or EGV95333_1 or EGV95271_1 or EGV95994_1 or EGV95994_1 or EGW11114_1 or EGV94315_1 or EGW11185_1

1261. 1.0 Fe3+ (cytop) + 1.0 H+ (extr) <=> 1.0 Fe3+ (extr) + 1.0 H+ (cytop) (TZ2900004_cytmem__cytmem)
   Fe3+ [cytoplasmic] + H+ [extracellular] <-> Fe3+ [extracellular] + H+ [cytoplasmic]
   Genes: EGW07246_1

1262. 1.0 H2O (cytop) + 1.0 Fe3+ (extr) + 1.0 ATP (cytop) => 1.0 ADP (cytop) + 1.0 Orthophosphate (cytop) + 1.0 Fe3+ (cytop) (TO3000759_cytmem__cytmem)
   ATP [cytoplasmic] + H2O [cytoplasmic] + Fe3+ [extracellular] -> Fe3+ [cytoplasmic] + ADP [cytoplasmic] + Orthophosphate [cytoplasmic]
   Genes: I79_000397

1263. 1.0 H2O (cytop) + 1.0 ATP (cytop) + 1.0 Fe3+ (cytop) => 1.0 Fe3+ (extr) + 1.0 ADP (cytop) + 1.0 Orthophosphate (cytop) (TI3000031_cytmem__cytmem)
   Fe3+ [cytoplasmic] + ATP [cytoplasmic] + H2O [cytoplasmic] -> ADP [cytoplasmic] + Orthophosphate [cytoplasmic] + Fe3+ [extracellular]
   Genes: I79_000397

1264. 1.0 Fe3+ (extr) => 1.0 Fe3+ (cytop) (TO0010516_cytmem__cytmem)
   Fe3+ [extracellular] -> Fe3+ [cytoplasmic]
   Genes: EGW03947_1 or EGW05164_1 or EGW00294_1 or EGW04179_1 or EGW05934_1 or EGV99841_1 or EGW00672_1 or EGW08837_1 or EGW13470_1 or EGW02464_1 or EGW01117_1 or EGV94816_1 or EGV94816_1 or EGW01348_1 or EGV93982_1 or I79_000684 or EGV92215_1 or EGV94708_1 or EGW00433_1 or EGV99782_1 or EGW02451_1 or EGW04577_1 or EGW00559_1 or EGV99780_1 or EGW06923_1 or EGV99320_1 or EGW05116_1 or EGV97897_1 or EGW03995_1 or EGV99839_1 or EGV95035_1 or EGW02515_1 or EGV95036_1 or EGV92726_1 or EGW11900_1 or EGV95539_1 or EGV97894_1 or EGV93319_1 or EGW01709_1 or I79_000783 or EGW11170_1 or EGW09630_1 or EGW01935_1 or EGV99777_1 or EGW00342_1 or EGW08826_1 or I79_000685 or EGW01328_1 or I79_000226 or EGW08470_1 or EGW02437_1 or EGW06067_1 or EGW10458_1 or EGV92444_1 or EGV93981_1 or EGW09653_1 or EGW06603_1 or I79_000683 or EGW07911_1 or EGW02462_1 or EGV98663_1 or EGW13299_1 or EGW13299_1

1265. 1.0 H+ (cytop) + 1.0 Fe3+ (cytop) => 1.0 Fe3+ (extr) + 1.0 H+ (extr) (TI1900004_cytmem__cytmem)
   Fe3+ [cytoplasmic] + H+ [cytoplasmic] -> H+ [extracellular] + Fe3+ [extracellular]
   Genes: EGW10510_1

1266. 1.0 Fe3+ (extr) + 1.0 H+ (extr) => 1.0 H+ (cytop) + 1.0 Fe3+ (cytop) (TO1900246_cytmem__cytmem)
   H+ [extracellular] + Fe3+ [extracellular] -> Fe3+ [cytoplasmic] + H+ [cytoplasmic]
   Genes: EGW11891_1 or EGW10510_1

1267. 1.0 Fe3+ (cytop) => 1.0 Fe3+ (vacu) (TO0010516_vacmem__vacmem)
   Fe3+ [cytoplasmic] -> Fe3+ [vacuole]
   Genes: EGW09735_1 or EGW00672_1 or EGV92726_1

1268. 1.0 H+ (vacu) + 1.0 Fe3+ (vacu) => 1.0 Fe3+ (cytop) + 1.0 H+ (cytop) (TI1900004_vacmem__vacmem)
   H+ [vacuole] + Fe3+ [vacuole] -> Fe3+ [cytoplasmic] + H+ [cytoplasmic]
   Genes: EGW10510_1

1269. 1.0 H2O (vacu) + 1.0 Fe3+ (cytop) + 1.0 ATP (vacu) => 1.0 ADP (vacu) + 1.0 Orthophosphate (vacu) + 1.0 Fe3+ (vacu) (TO3000759_vacmem__vacmem)
   Fe3+ [cytoplasmic] + ATP [vacuole] + H2O [vacuole] -> ADP [vacuole] + Orthophosphate [vacuole] + Fe3+ [vacuole]
   Genes: EGW00565_1

1270. 1.0 Fe3+ (cytop) + 1.0 H+ (cytop) => 1.0 H+ (vacu) + 1.0 Fe3+ (vacu) (TO1900246_vacmem__vacmem)
   Fe3+ [cytoplasmic] + H+ [cytoplasmic] -> H+ [vacuole] + Fe3+ [vacuole]
   Genes: EGW11891_1 or EGW10510_1

1271. 1.0 L-Kynurenine (cytop) => 1.0 L-Kynurenine (extr) (TI0000275_cytmem__cytmem)
   L-Kynurenine [cytoplasmic] -> L-Kynurenine [extracellular]
   Genes: EGW08500_1 or EGW04497_1

1272. 1.0 L-Kynurenine (extr) + 4.0 H+ (extr) => 4.0 H+ (cytop) + 1.0 L-Kynurenine (cytop) (TO1900093_cytmem__cytmem)
   L-Kynurenine [extracellular] + 4 H+ [extracellular] -> L-Kynurenine [cytoplasmic] + 4 H+ [cytoplasmic]
   Genes: EGW01240_1

1273. 1.0 H+ (cytop) + 1.0 L-Kynurenine (cytop) => 1.0 L-Kynurenine (extr) + 1.0 H+ (extr) (TI1000275_cytmem__cytmem)
   L-Kynurenine [cytoplasmic] + H+ [cytoplasmic] -> L-Kynurenine [extracellular] + H+ [extracellular]
   Genes: EGW14112_1 or I79_000278 or EGW08830_1 or EGW06233_1 or EGW06771_1 or EGV96050_1

1274. 1.0 L-Kynurenine (extr) => 1.0 L-Kynurenine (cytop) (TO0000275_cytmem__cytmem)
   L-Kynurenine [extracellular] -> L-Kynurenine [cytoplasmic]
   Genes: EGW08500_1

1275. 1.0 L-Kynurenine (cytop) => 1.0 L-Kynurenine (vacu) (TO0000275_vacmem__vacmem)
   L-Kynurenine [cytoplasmic] -> L-Kynurenine [vacuole]
   Genes: EGW08500_1

1276. 1.0 L-Kynurenine (vacu) => 1.0 L-Kynurenine (cytop) (TI0000275_vacmem__vacmem)
   L-Kynurenine [vacuole] -> L-Kynurenine [cytoplasmic]
   Genes: EGW08500_1

1277. 1.0 L-Kynurenine (cytop) + 1.0 H+ (cytop) => 1.0 H+ (vacu) + 1.0 L-Kynurenine (vacu) (TO1000275_vacmem__vacmem)
   L-Kynurenine [cytoplasmic] + H+ [cytoplasmic] -> L-Kynurenine [vacuole] + H+ [vacuole]
   Genes: EGW08220_1 or EGW09660_1 or EGV93355_1 or EGW08830_1 or EGW01754_1 or EGV99604_1 or EGW08829_1 or EGV95191_1 or EGV95189_1 or EGW08831_1 or I79_000953

1278. 1.0 H+ (vacu) + 1.0 L-Kynurenine (vacu) => 1.0 L-Kynurenine (cytop) + 1.0 H+ (cytop) (TI1000275_vacmem__vacmem)
   L-Kynurenine [vacuole] + H+ [vacuole] -> L-Kynurenine [cytoplasmic] + H+ [cytoplasmic]
   Genes: EGW14112_1 or I79_000278 or EGW08830_1 or EGW01754_1 or EGV96050_1

1279. 1.0 L-Kynurenine (extr) + 1.0 H+ (extr) => 1.0 H+ (cytop) + 1.0 L-Kynurenine (cytop) (TO1000275_cytmem__cytmem)
   L-Kynurenine [extracellular] + H+ [extracellular] -> L-Kynurenine [cytoplasmic] + H+ [cytoplasmic]
   Genes: EGW10095_1 or EGW09599_1 or EGW08220_1 or EGW09660_1 or EGV93355_1 or EGW06008_1 or EGW08830_1 or EGW06771_1 or EGW08829_1 or EGW06117_1 or EGV95185_1 or EGV95191_1 or I79_000243 or EGV95189_1 or EGW08831_1 or EGV98702_1 or EGV98719_1 or EGV95053_1

1280. 1.0 L-Cysteine (extr) + 4.0 H+ (extr) => 1.0 L-Cysteine (cytop) + 4.0 H+ (cytop) (TO1900143_cytmem__cytmem)
   L-Cysteine [extracellular] + 4 H+ [extracellular] -> L-Cysteine [cytoplasmic] + 4 H+ [cytoplasmic]
   Genes: EGW07658_1 or EGV95471_1 or EGV97558_1 or EGW01240_1

1281. 1.0 L-Cysteine (cytop) => 1.0 L-Cysteine (vacu) (TO0000084_vacmem__vacmem)
   L-Cysteine [cytoplasmic] -> L-Cysteine [vacuole]
   Genes: EGW08500_1

1282. 1.0 L-Cysteine (vacu) + 1.0 H+ (vacu) => 1.0 L-Cysteine (cytop) + 1.0 H+ (cytop) (TI1000084_vacmem__vacmem)
   L-Cysteine [vacuole] + H+ [vacuole] -> L-Cysteine [cytoplasmic] + H+ [cytoplasmic]
   Genes: EGW14112_1 or I79_000278 or EGW08830_1 or EGW01754_1 or EGV96050_1

1283. 1.0 L-Cysteine (cytop) + 1.0 H+ (cytop) => 1.0 L-Cysteine (vacu) + 1.0 H+ (vacu) (TO1000084_vacmem__vacmem)
   L-Cysteine [cytoplasmic] + H+ [cytoplasmic] -> L-Cysteine [vacuole] + H+ [vacuole]
   Genes: EGW08220_1 or EGW09660_1 or EGV93355_1 or EGW08830_1 or EGW01754_1 or EGV99604_1 or EGW08829_1 or EGV95191_1 or EGV95189_1 or EGW08831_1 or I79_000953

1284. 1.0 L-Cysteine (vacu) => 1.0 L-Cysteine (cytop) (TI0000084_vacmem__vacmem)
   L-Cysteine [vacuole] -> L-Cysteine [cytoplasmic]
   Genes: EGW08500_1

1285. 1.0 L-Cysteine (cytop) => 1.0 L-Cysteine (extr) (TI0000084_cytmem__cytmem)
   L-Cysteine [cytoplasmic] -> L-Cysteine [extracellular]
   Genes: EGW08500_1 or EGW04497_1

1286. 1.0 L-Cysteine (extr) => 1.0 L-Cysteine (cytop) (TO0000084_cytmem__cytmem)
   L-Cysteine [extracellular] -> L-Cysteine [cytoplasmic]
   Genes: EGV96841_1 or EGW08500_1

1287. 1.0 L-Cysteine (cytop) + 1.0 H+ (cytop) => 1.0 L-Cysteine (extr) + 1.0 H+ (extr) (TI1000084_cytmem__cytmem)
   L-Cysteine [cytoplasmic] + H+ [cytoplasmic] -> L-Cysteine [extracellular] + H+ [extracellular]
   Genes: EGW14112_1 or I79_000278 or EGW08830_1 or EGW06233_1 or EGW06771_1 or EGV96050_1

1288. 1.0 L-Cysteine (extr) + 1.0 H+ (extr) => 1.0 L-Cysteine (cytop) + 1.0 H+ (cytop) (TO1000084_cytmem__cytmem)
   L-Cysteine [extracellular] + H+ [extracellular] -> L-Cysteine [cytoplasmic] + H+ [cytoplasmic]
   Genes: EGW10095_1 or EGW09599_1 or EGW08220_1 or EGW09660_1 or EGV93355_1 or EGW06008_1 or EGW08830_1 or EGW06771_1 or EGW08829_1 or EGW06117_1 or EGV95185_1 or EGV95191_1 or I79_000243 or EGV95189_1 or EGW08831_1 or EGV98702_1 or EGV98719_1 or EGV95053_1

1289. 1.0 N-Formyl-L-glutamate (extr) => 1.0 N-Formyl-L-glutamate (cytop) (TO0000770_cytmem__cytmem)
   N-Formyl-L-glutamate [extracellular] -> N-Formyl-L-glutamate [cytoplasmic]
   Genes: EGW08500_1

1290. 1.0 N-Formyl-L-glutamate (cytop) => 1.0 N-Formyl-L-glutamate (extr) (TI0000770_cytmem__cytmem)
   N-Formyl-L-glutamate [cytoplasmic] -> N-Formyl-L-glutamate [extracellular]
   Genes: EGW08500_1 or EGW04497_1

1291. 1.0 N-Formyl-L-glutamate (extr) + 1.0 H+ (extr) => 1.0 N-Formyl-L-glutamate (cytop) + 1.0 H+ (cytop) (TO1000770_cytmem__cytmem)
   N-Formyl-L-glutamate [extracellular] + H+ [extracellular] -> N-Formyl-L-glutamate [cytoplasmic] + H+ [cytoplasmic]
   Genes: EGW10095_1 or EGW09599_1 or EGW08220_1 or EGW09660_1 or EGV93355_1 or EGW06008_1 or EGW08830_1 or EGW06771_1 or EGW08829_1 or EGW06117_1 or EGV95185_1 or EGV95191_1 or I79_000243 or EGV95189_1 or EGW08831_1 or EGV98702_1 or EGV98719_1 or EGV95053_1

1292. 1.0 N-Formyl-L-glutamate (cytop) + 1.0 H+ (cytop) => 1.0 N-Formyl-L-glutamate (extr) + 1.0 H+ (extr) (TI1000770_cytmem__cytmem)
   N-Formyl-L-glutamate [cytoplasmic] + H+ [cytoplasmic] -> N-Formyl-L-glutamate [extracellular] + H+ [extracellular]
   Genes: EGW14112_1 or I79_000278 or EGW08830_1 or EGW06233_1 or EGW06771_1 or EGV96050_1

1293. 1.0 N-Formyl-L-glutamate (extr) + 4.0 H+ (extr) => 1.0 N-Formyl-L-glutamate (cytop) + 4.0 H+ (cytop) (TO1900208_cytmem__cytmem)
   N-Formyl-L-glutamate [extracellular] + 4 H+ [extracellular] -> N-Formyl-L-glutamate [cytoplasmic] + 4 H+ [cytoplasmic]
   Genes: EGW01240_1

1294. 1.0 N-Formyl-L-glutamate (cytop) + 1.0 H+ (cytop) => 1.0 N-Formyl-L-glutamate (vacu) + 1.0 H+ (vacu) (TO1000770_vacmem__vacmem)
   N-Formyl-L-glutamate [cytoplasmic] + H+ [cytoplasmic] -> N-Formyl-L-glutamate [vacuole] + H+ [vacuole]
   Genes: EGW08220_1 or EGW09660_1 or EGV93355_1 or EGW08830_1 or EGW01754_1 or EGV99604_1 or EGW08829_1 or EGV95191_1 or EGV95189_1 or EGW08831_1 or I79_000953

1295. 1.0 N-Formyl-L-glutamate (vacu) => 1.0 N-Formyl-L-glutamate (cytop) (TI0000770_vacmem__vacmem)
   N-Formyl-L-glutamate [vacuole] -> N-Formyl-L-glutamate [cytoplasmic]
   Genes: EGW08500_1

1296. 1.0 N-Formyl-L-glutamate (cytop) => 1.0 N-Formyl-L-glutamate (vacu) (TO0000770_vacmem__vacmem)
   N-Formyl-L-glutamate [cytoplasmic] -> N-Formyl-L-glutamate [vacuole]
   Genes: EGW08500_1

1297. 1.0 N-Formyl-L-glutamate (vacu) + 1.0 H+ (vacu) => 1.0 N-Formyl-L-glutamate (cytop) + 1.0 H+ (cytop) (TI1000770_vacmem__vacmem)
   N-Formyl-L-glutamate [vacuole] + H+ [vacuole] -> N-Formyl-L-glutamate [cytoplasmic] + H+ [cytoplasmic]
   Genes: EGW14112_1 or I79_000278 or EGW08830_1 or EGW01754_1 or EGV96050_1

1298. 1.0 Lactate (extr) => 1.0 Lactate (cytop) (TO0001022_cytmem__cytmem)
   Lactate [extracellular] -> Lactate [cytoplasmic]
   Genes: EGW09327_1 or EGW00825_1 or EGW10701_1 or EGW00824_1 or EGW06288_1

1299. 1.0 Lactate (cytop) => 1.0 Lactate (extr) (TI0001022_cytmem__cytmem)
   Lactate [cytoplasmic] -> Lactate [extracellular]
   Genes: EGW05427_1 or EGV97641_1 or EGW06288_1

1300. 1.0 H2O (cytop) + 1.0 ATP (cytop) + 1.0 4alpha-Methylcholesta-8-en-3beta-ol (cytop) => 1.0 ADP (cytop) + 1.0 Orthophosphate (cytop) + 1.0 4alpha-Methylcholesta-8-en-3beta-ol (extr) (TI3001073_cytmem__cytmem)
   ATP [cytoplasmic] + H2O [cytoplasmic] + 4alpha-Methylcholesta-8-en-3beta-ol [cytoplasmic] -> ADP [cytoplasmic] + 4alpha-Methylcholesta-8-en-3beta-ol [extracellular] + Orthophosphate [cytoplasmic]
   Genes: EGW07209_1 or I79_001236 or EGW03364_1

1301. 1.0 4alpha-Methylcholesta-8-en-3beta-ol (extr) + 1.0 H+ (extr) => 1.0 H+ (cytop) + 1.0 4alpha-Methylcholesta-8-en-3beta-ol (cytop) (TO1003040_cytmem__cytmem)
   4alpha-Methylcholesta-8-en-3beta-ol [extracellular] + H+ [extracellular] -> 4alpha-Methylcholesta-8-en-3beta-ol [cytoplasmic] + H+ [cytoplasmic]
   Genes: EGV91846_1

1302. 1.0 4alpha-Methylcholesta-8-en-3beta-ol (extr) => 1.0 4alpha-Methylcholesta-8-en-3beta-ol (cytop) (TO0003040_cytmem__cytmem)
   4alpha-Methylcholesta-8-en-3beta-ol [extracellular] -> 4alpha-Methylcholesta-8-en-3beta-ol [cytoplasmic]
   Genes: EGW04477_1 or EGW09327_1 or EGW15067_1 or EGW00825_1 or EGW00824_1

1303. 1.0 H2O (cytop) + 1.0 ATP (cytop) + 1.0 4alpha-Methylcholesta-8-en-3beta-ol (extr) => 1.0 ADP (cytop) + 1.0 Orthophosphate (cytop) + 1.0 4alpha-Methylcholesta-8-en-3beta-ol (cytop) (TO3000404_cytmem__cytmem)
   4alpha-Methylcholesta-8-en-3beta-ol [extracellular] + ATP [cytoplasmic] + H2O [cytoplasmic] -> ADP [cytoplasmic] + Orthophosphate [cytoplasmic] + 4alpha-Methylcholesta-8-en-3beta-ol [cytoplasmic]
   Genes: EGW07209_1 or I79_001236 or EGW03364_1

1304. 1.0 H2O (pero) + 1.0 ATP (pero) + 1.0 6-Hydroxyhexanoic acid (pero) => 1.0 6-Hydroxyhexanoic acid (cytop) + 1.0 ADP (pero) + 1.0 Orthophosphate (pero) (TI3000684_pero__pero)
   6-Hydroxyhexanoic acid [peroxisome] + H2O [peroxisome] + ATP [peroxisome] -> ADP [peroxisome] + 6-Hydroxyhexanoic acid [cytoplasmic] + Orthophosphate [peroxisome]
   Genes: EGV95918_1 and EGW12819_1

1305. 1.0 H2O (cytop) + 1.0 ATP (cytop) + 1.0 6-Hydroxyhexanoic acid (cytop) => 1.0 6-Hydroxyhexanoic acid (extr) + 1.0 ADP (cytop) + 1.0 Orthophosphate (cytop) (TI3000684_cytmem__cytmem)
   6-Hydroxyhexanoic acid [cytoplasmic] + ATP [cytoplasmic] + H2O [cytoplasmic] -> ADP [cytoplasmic] + 6-Hydroxyhexanoic acid [extracellular] + Orthophosphate [cytoplasmic]
   Genes: EGW07209_1 or EGV92099_1 or I79_001236 or EGW03364_1

1306. 1.0 CoA (cytop) + 1.0 ATP (cytop) + 1.0 6-Hydroxyhexanoic acid (extr) => 1.0 Diphosphate (cytop) + 1.0 (S)-Hydroxyhexanoyl-CoA (cytop) + 1.0 AMP (cytop) (TZ5900036_cytmem__cytmem)
   CoA [cytoplasmic] + 6-Hydroxyhexanoic acid [extracellular] + ATP [cytoplasmic] -> (S)-Hydroxyhexanoyl-CoA [cytoplasmic] + Diphosphate [cytoplasmic] + AMP [cytoplasmic]
   Genes: EGW04996_1 or EGV98135_1 or EGW13805_1 or EGW13058_1 or EGW13058_1 or EGW06764_1 or EGW08282_1 or EGW00180_1 or EGW09791_1

1307. 1.0 H2O (cytop) + 1.0 ATP (cytop) + 1.0 6-Hydroxyhexanoic acid (extr) => 1.0 6-Hydroxyhexanoic acid (cytop) + 1.0 ADP (cytop) + 1.0 Orthophosphate (cytop) (TO3001043_cytmem__cytmem)
   6-Hydroxyhexanoic acid [extracellular] + ATP [cytoplasmic] + H2O [cytoplasmic] -> ADP [cytoplasmic] + 6-Hydroxyhexanoic acid [cytoplasmic] + Orthophosphate [cytoplasmic]
   Genes: EGW07209_1 or EGV92099_1 or I79_001236 or EGW03364_1

1308. 1.0 CoA (pero) + 1.0 ATP (pero) + 1.0 6-Hydroxyhexanoic acid (cytop) => 1.0 Diphosphate (pero) + 1.0 (S)-Hydroxyhexanoyl-CoA (pero) + 1.0 AMP (pero) (TZ5900036_permem__permem)
   6-Hydroxyhexanoic acid [cytoplasmic] + ATP [peroxisome] + CoA [peroxisome] -> Diphosphate [peroxisome] + (S)-Hydroxyhexanoyl-CoA [peroxisome] + AMP [peroxisome]
   Genes: EGW09792_1 or EGV97477_1

1309. 1.0 H2O (pero) + 1.0 ATP (pero) + 1.0 6-Hydroxyhexanoic acid (cytop) => 1.0 6-Hydroxyhexanoic acid (pero) + 1.0 ADP (pero) + 1.0 Orthophosphate (pero) (TO3001043_pero__pero)
   H2O [peroxisome] + 6-Hydroxyhexanoic acid [cytoplasmic] + ATP [peroxisome] -> 6-Hydroxyhexanoic acid [peroxisome] + ADP [peroxisome] + Orthophosphate [peroxisome]
   Genes: EGV95918_1 and EGW12819_1

1310. 1.0 6-Hydroxyhexanoic acid (cytop) + 1.0 H+ (extr) <=> 1.0 H+ (cytop) + 1.0 6-Hydroxyhexanoic acid (extr) (TR2003641_cytmem__cytmem)
   6-Hydroxyhexanoic acid [cytoplasmic] + H+ [extracellular] <-> 6-Hydroxyhexanoic acid [extracellular] + H+ [cytoplasmic]
   Genes: EGW12128_1

1311. 1.0 16-Hydroxypalmitate (cytop) + 1.0 ATP (pero) + 1.0 CoA (pero) => 1.0 Diphosphate (pero) + 1.0 (S)-3-Hydroxyhexadecanoyl-CoA (pero) + 1.0 AMP (pero) (TZ5900001_permem__permem)
   16-Hydroxypalmitate [cytoplasmic] + ATP [peroxisome] + CoA [peroxisome] -> Diphosphate [peroxisome] + (S)-3-Hydroxyhexadecanoyl-CoA [peroxisome] + AMP [peroxisome]
   Genes: EGW09792_1 or EGV97477_1

1312. 1.0 H2O (cytop) + 17.0 Estradiol-17beta (cytop) + 1.0 ATP (cytop) => 17.0 Estradiol-17beta (extr) + 1.0 ADP (cytop) + 1.0 Orthophosphate (cytop) (TY3000002_cytmem__cytmem)
   17 Estradiol-17beta [cytoplasmic] + ATP [cytoplasmic] + H2O [cytoplasmic] -> ADP [cytoplasmic] + 17 Estradiol-17beta [extracellular] + Orthophosphate [cytoplasmic]
   Genes: I79_000397

1313. 1.0 Estradiol-17beta (extr) => 1.0 Estradiol-17beta (cytop) (TO0000702_cytmem__cytmem)
   Estradiol-17beta [extracellular] -> Estradiol-17beta [cytoplasmic]
   Genes: EGW04477_1 or EGW09327_1 or EGW15067_1 or EGW00825_1 or EGW00824_1

1314. 1.0 H2O (vacu) + 1.0 ATP (vacu) + 17.0 Estradiol-17beta (cytop) => 17.0 Estradiol-17beta (vacu) + 1.0 ADP (vacu) + 1.0 Orthophosphate (vacu) (TY3000001_vacmem__vacmem)
   ATP [vacuole] + 17 Estradiol-17beta [cytoplasmic] + H2O [vacuole] -> 17 Estradiol-17beta [vacuole] + ADP [vacuole] + Orthophosphate [vacuole]
   Genes: EGW00565_1

1315. 1.0 H2O (vacu) + 17.0 Estradiol-17beta (vacu) + 1.0 ATP (vacu) => 17.0 Estradiol-17beta (cytop) + 1.0 ADP (vacu) + 1.0 Orthophosphate (vacu) (TY3000002_vacmem__vacmem)
   ATP [vacuole] + 17 Estradiol-17beta [vacuole] + H2O [vacuole] -> 17 Estradiol-17beta [cytoplasmic] + ADP [vacuole] + Orthophosphate [vacuole]
   Genes: EGW00565_1

1316. 1.0 H2O (cytop) + 1.0 Estradiol-17beta (cytop) + 1.0 ATP (cytop) => 1.0 Estradiol-17beta (extr) + 1.0 ADP (cytop) + 1.0 Orthophosphate (cytop) (TI3000697_cytmem__cytmem)
   Estradiol-17beta [cytoplasmic] + ATP [cytoplasmic] + H2O [cytoplasmic] -> ADP [cytoplasmic] + Estradiol-17beta [extracellular] + Orthophosphate [cytoplasmic]
   Genes: EGW15254_1

1317. 1.0 H2O (cytop) + 1.0 ATP (cytop) + 1.0 Estradiol-17beta (extr) => 1.0 Estradiol-17beta (cytop) + 1.0 ADP (cytop) + 1.0 Orthophosphate (cytop) (TO3000572_cytmem__cytmem)
   Estradiol-17beta [extracellular] + ATP [cytoplasmic] + H2O [cytoplasmic] -> ADP [cytoplasmic] + Estradiol-17beta [cytoplasmic] + Orthophosphate [cytoplasmic]
   Genes: EGW15254_1

1318. 1.0 Estradiol-17beta (extr) + 1.0 H+ (extr) => 1.0 Estradiol-17beta (cytop) + 1.0 H+ (cytop) (TO1000702_cytmem__cytmem)
   Estradiol-17beta [extracellular] + H+ [extracellular] -> Estradiol-17beta [cytoplasmic] + H+ [cytoplasmic]
   Genes: EGV91846_1

1319. 1.0 H2O (cytop) + 1.0 ATP (cytop) + 17.0 Estradiol-17beta (extr) => 17.0 Estradiol-17beta (cytop) + 1.0 ADP (cytop) + 1.0 Orthophosphate (cytop) (TY3000001_cytmem__cytmem)
   17 Estradiol-17beta [extracellular] + ATP [cytoplasmic] + H2O [cytoplasmic] -> ADP [cytoplasmic] + 17 Estradiol-17beta [cytoplasmic] + Orthophosphate [cytoplasmic]
   Genes: I79_000397

1320. 1.0 H2O (cytop) + 1.0 Progesterone (cytop) + 1.0 ATP (cytop) => 1.0 Progesterone (extr) + 1.0 ADP (cytop) + 1.0 Orthophosphate (cytop) (TI3000690_cytmem__cytmem)
   Progesterone [cytoplasmic] + ATP [cytoplasmic] + H2O [cytoplasmic] -> ADP [cytoplasmic] + Orthophosphate [cytoplasmic] + Progesterone [extracellular]
   Genes: EGW15254_1

1321. 1.0 Progesterone (extr) => 1.0 Progesterone (cytop) (TO0000325_cytmem__cytmem)
   Progesterone [extracellular] -> Progesterone [cytoplasmic]
   Genes: EGW04477_1 or EGW09327_1 or EGW15067_1 or EGW00825_1 or EGW00824_1

1322. 1.0 H2O (cytop) + 1.0 Progesterone (extr) + 1.0 ATP (cytop) => 1.0 Progesterone (cytop) + 1.0 ADP (cytop) + 1.0 Orthophosphate (cytop) (TO3000696_cytmem__cytmem)
   ATP [cytoplasmic] + H2O [cytoplasmic] + Progesterone [extracellular] -> Progesterone [cytoplasmic] + ADP [cytoplasmic] + Orthophosphate [cytoplasmic]
   Genes: EGW15254_1

1323. 1.0 Progesterone (extr) + 1.0 H+ (extr) => 1.0 Progesterone (cytop) + 1.0 H+ (cytop) (TO1000325_cytmem__cytmem)
   H+ [extracellular] + Progesterone [extracellular] -> Progesterone [cytoplasmic] + H+ [cytoplasmic]
   Genes: EGV91846_1

1324. 1.0 L-4-Hydroxyglutamate semialdehyde (extr) + 1.0 H+ (extr) => 1.0 L-4-Hydroxyglutamate semialdehyde (cytop) + 1.0 H+ (cytop) (TO1003530_cytmem__cytmem)
   H+ [extracellular] + L-4-Hydroxyglutamate semialdehyde [extracellular] -> L-4-Hydroxyglutamate semialdehyde [cytoplasmic] + H+ [cytoplasmic]
   Genes: EGW10095_1 or EGW09599_1 or EGW08220_1 or EGW09660_1 or EGV93355_1 or EGW06008_1 or EGW08830_1 or EGW06771_1 or EGW08829_1 or EGW06117_1 or EGV95185_1 or EGV95191_1 or I79_000243 or EGV95189_1 or EGW08831_1 or EGV98702_1 or EGV98719_1 or EGV95053_1

1325. 1.0 L-4-Hydroxyglutamate semialdehyde (cytop) + 1.0 H+ (cytop) => 1.0 L-4-Hydroxyglutamate semialdehyde (vacu) + 1.0 H+ (vacu) (TO1003530_vacmem__vacmem)
   L-4-Hydroxyglutamate semialdehyde [cytoplasmic] + H+ [cytoplasmic] -> L-4-Hydroxyglutamate semialdehyde [vacuole] + H+ [vacuole]
   Genes: EGW08220_1 or EGW09660_1 or EGV93355_1 or EGW08830_1 or EGW01754_1 or EGV99604_1 or EGW08829_1 or EGV95191_1 or EGV95189_1 or EGW08831_1 or I79_000953

1326. 1.0 L-4-Hydroxyglutamate semialdehyde (vacu) => 1.0 L-4-Hydroxyglutamate semialdehyde (cytop) (TI0003530_vacmem__vacmem)
   L-4-Hydroxyglutamate semialdehyde [vacuole] -> L-4-Hydroxyglutamate semialdehyde [cytoplasmic]
   Genes: EGW08500_1

1327. 1.0 L-4-Hydroxyglutamate semialdehyde (cytop) => 1.0 L-4-Hydroxyglutamate semialdehyde (extr) (TI0003530_cytmem__cytmem)
   L-4-Hydroxyglutamate semialdehyde [cytoplasmic] -> L-4-Hydroxyglutamate semialdehyde [extracellular]
   Genes: EGW08500_1 or EGW04497_1

1328. 1.0 L-4-Hydroxyglutamate semialdehyde (extr) => 1.0 L-4-Hydroxyglutamate semialdehyde (cytop) (TO0003530_cytmem__cytmem)
   L-4-Hydroxyglutamate semialdehyde [extracellular] -> L-4-Hydroxyglutamate semialdehyde [cytoplasmic]
   Genes: EGW08500_1

1329. 1.0 L-4-Hydroxyglutamate semialdehyde (cytop) + 1.0 H+ (cytop) => 1.0 L-4-Hydroxyglutamate semialdehyde (extr) + 1.0 H+ (extr) (TI1003530_cytmem__cytmem)
   L-4-Hydroxyglutamate semialdehyde [cytoplasmic] + H+ [cytoplasmic] -> H+ [extracellular] + L-4-Hydroxyglutamate semialdehyde [extracellular]
   Genes: EGW14112_1 or I79_000278 or EGW08830_1 or EGW06233_1 or EGW06771_1 or EGV96050_1

1330. 1.0 L-4-Hydroxyglutamate semialdehyde (extr) + 4.0 H+ (extr) => 1.0 L-4-Hydroxyglutamate semialdehyde (cytop) + 4.0 H+ (cytop) (TO1900068_cytmem__cytmem)
   4 H+ [extracellular] + L-4-Hydroxyglutamate semialdehyde [extracellular] -> L-4-Hydroxyglutamate semialdehyde [cytoplasmic] + 4 H+ [cytoplasmic]
   Genes: EGW01240_1

1331. 1.0 L-4-Hydroxyglutamate semialdehyde (cytop) => 1.0 L-4-Hydroxyglutamate semialdehyde (vacu) (TO0003530_vacmem__vacmem)
   L-4-Hydroxyglutamate semialdehyde [cytoplasmic] -> L-4-Hydroxyglutamate semialdehyde [vacuole]
   Genes: EGW08500_1

1332. 1.0 L-4-Hydroxyglutamate semialdehyde (vacu) + 1.0 H+ (vacu) => 1.0 L-4-Hydroxyglutamate semialdehyde (cytop) + 1.0 H+ (cytop) (TI1003530_vacmem__vacmem)
   L-4-Hydroxyglutamate semialdehyde [vacuole] + H+ [vacuole] -> L-4-Hydroxyglutamate semialdehyde [cytoplasmic] + H+ [cytoplasmic]
   Genes: EGW14112_1 or I79_000278 or EGW08830_1 or EGW01754_1 or EGV96050_1

1333. 1.0 (S)-3-Hydroxybutanoate (cytop) + 1.0 H+ (extr) <=> 1.0 H+ (cytop) + 1.0 (S)-3-Hydroxybutanoate (extr) (TR2002042_cytmem__cytmem)
   H+ [extracellular] + (S)-3-Hydroxybutanoate [cytoplasmic] <-> (S)-3-Hydroxybutanoate [extracellular] + H+ [cytoplasmic]
   Genes: EGW12128_1

1334. 1.0 H2O (cytop) + 1.0 ATP (cytop) + 1.0 (S)-3-Hydroxybutanoate (extr) => 1.0 (S)-3-Hydroxybutanoate (cytop) + 1.0 ADP (cytop) + 1.0 Orthophosphate (cytop) (TO3001025_cytmem__cytmem)
   ATP [cytoplasmic] + (S)-3-Hydroxybutanoate [extracellular] + H2O [cytoplasmic] -> ADP [cytoplasmic] + Orthophosphate [cytoplasmic] + (S)-3-Hydroxybutanoate [cytoplasmic]
   Genes: EGW07209_1 or EGV92099_1 or I79_001236 or EGW03364_1

1335. 1.0 H2O (cytop) + 1.0 (S)-3-Hydroxybutanoate (cytop) + 1.0 ATP (cytop) => 1.0 ADP (cytop) + 1.0 (S)-3-Hydroxybutanoate (extr) + 1.0 Orthophosphate (cytop) (TI3000666_cytmem__cytmem)
   ATP [cytoplasmic] + H2O [cytoplasmic] + (S)-3-Hydroxybutanoate [cytoplasmic] -> ADP [cytoplasmic] + Orthophosphate [cytoplasmic] + (S)-3-Hydroxybutanoate [extracellular]
   Genes: EGW07209_1 or EGV92099_1 or I79_001236 or EGW03364_1